reduced_model_S26 (LewisLabUCSD/iCHO3K): SPHINGOLIPID METABOLISM
Organism: an organism or community that the file does not name
74 reactions and 114 genes.

1. Lactosylceramide 4-alpha-galactosyltransferase
   galactosyl glucosyl ceramide + udpgalactose -> H+ + udp c9h11n2o12p2 + trihexosyl ceramide  (cytosol)
   Genes: A4galt

2. Alkaline Ceramidase 3 (Acer3)
   h2o + phytoceramide -> r total + phytosphingosine  (endoplasmic reticulum)
   Genes: Acer3

3. Arylsulfatase A
   h2o + sulfatide galactocerebroside -> H+ + sulfate + d-galactosyl-n-acylsphingosine  (lysosome)
   Genes: Arsa

4. Galactocerebrosidase
   h2o + d-galactosyl-n-acylsphingosine -> d-galactose + n-acylsphingosine  (lysosome)
   Genes: Galc

5. N-acylsphingosine amidohydrolase
   h2o + n-acylsphingosine -> rtotal c + sphingosine cytosol  (lysosome)
   Genes: Asah1

6. Beta-1,3-galactosyltransferase 3
   udp-n-acetyl-d-galactosamine + trihexosyl ceramide -> H+ + udp c9h11n2o12p2 + globoside  (Golgi apparatus)
   Genes: B3galnt1

7. Beta-1,3-galactosyltransferase 5
   udpgalactose + globoside -> H+ + udp c9h11n2o12p2 + galactosylgloboside  (Golgi apparatus)
   Genes: B3galt5

8. UDP-GlcNAc:betaGal beta-1,3-N-acetylglucosaminyltransferase 3, Golgi apparatus
   udp-n-acetyl-d-glucosamine + galactosylgloboside -> H+ + udp c9h11n2o12p2 + glcnac-gal globoside  (Golgi apparatus)
   Genes: Gcnt3 or LOC100760161 or LOC100764057

9. UDP-GlcNAc:betaGal beta-1,3-N-acetylglucosaminyltransferase 3, Golgi apparatus
   udpgalactose + glcnac-gal globoside -> H+ + udp c9h11n2o12p2 + gal-glcnac-gal globoside  (Golgi apparatus)
   Genes: B4galt1 or B4galt2 or B4galt3 or B4galt4

10. globoside alpha-1,3-N-acetylgalactosaminyltransferase 1
   udp-n-acetyl-d-galactosamine + globoside -> H+ + udp c9h11n2o12p2 + alpha galnac globoside  (Golgi apparatus)
   Genes: Gbgt1

11. UDP-GlcNac:Betagal Beta-1, 3-N-Acetylglucosaminyltransferase 3, Golgi Apparatus
   udpgalactose + d-glucosyl-n-acylsphingosine -> H+ + udp c9h11n2o12p2 + galactosyl glucosyl ceramide  (Golgi apparatus)
   Genes: B3gnt3

12. Beta-1,4 N-acetylgalactosaminyltransferase
   udp-n-acetyl-d-galactosamine + galactosyl glucosyl ceramide -> H+ + udp c9h11n2o12p2 + gibberellin a2  (Golgi apparatus)
   Genes: B4galnt1

13. Beta-1,3-galactosyltransferase 4
   udpgalactose + gibberellin a2 -> H+ + udp c9h11n2o12p2 + gibberellin a1(1-)  (Golgi apparatus)
   Genes: B3galt4

14. CMP-N-acetylneuraminate-beta-galactosamide-alpha-2,3-sialyltransferase, Golgi apparatus
   cmp-n-acetylneuraminate + gibberellin a1(1-) -> H+ + cmp c9h12n3o8p + gm1b  (Golgi apparatus)
   Genes: St3gal2

15. Alpha-N-acetylgalactosaminide alpha-2,6-sialyltransferase 3
   cmp-n-acetylneuraminate + gm1b -> H+ + cmp c9h12n3o8p + n-acetylneuraminosyl-d-galactosyl-n-acetyl-d-galactosaminyl-(n-acetylneuraminosyl)-d-galactosyl-d-glucosylceramide dianion  (Golgi apparatus)
   Genes: St6galnac3 or St6galnac6 or St6galnac5 or St6galnac4

16. Alpha-N-acetylgalactosaminide alpha-2,6-sialyltransferase 2
   cmp-n-acetylneuraminate + n-acetylneuraminosyl-d-galactosyl-n-acetyl-d-galactosaminyl-(n-acetylneuraminosyl)-d-galactosyl-d-glucosylceramide dianion -> H+ + cmp c9h12n3o8p + gt1aalpha  (Golgi apparatus)
   Genes: LOC113836690

17. Alpha-N-acetylgalactosaminide alpha-2,6-sialyltransferase 2
   cmp-n-acetylneuraminate + gt1aalpha -> H+ + cmp c9h12n3o8p + gq1balpha  (Golgi apparatus)
   Genes: St8sia1

18. Lactosylceramide alpha-2,3-sialyltransferase, Golgi apparatus
   galactosyl glucosyl ceramide + cmp-n-acetylneuraminate -> H+ + cmp c9h12n3o8p + alpha-n-acetylneuraminosyl-(2->3)-beta-d-galactosyl-(1->4)-beta-d-glucosylceramide(1-); gm3  (Golgi apparatus)
   Genes: St3gal5

19. Beta-galactoside alpha-2,3-sialyltransferase
   cmp-n-acetylneuraminate + alpha-n-acetylneuraminosyl-(2->3)-beta-d-galactosyl-(1->4)-beta-d-glucosylceramide(1-); gm3 -> H+ + cmp c9h12n3o8p + gd3  (Golgi apparatus)
   Genes: St8sia1

20. Beta-1,4 N-acetylgalactosaminyltransferase
   udp-n-acetyl-d-galactosamine + gd3 -> H+ + udp c9h11n2o12p2 + gd2  (Golgi apparatus)
   Genes: B4galnt1

21. Beta-1,3-galactosyltransferase 4
   udpgalactose + gd2 -> H+ + udp c9h11n2o12p2 + gd1b  (Golgi apparatus)
   Genes: B3galt4

22. CMP-N-acetylneuraminate-beta-galactosamide-alpha-2,3-sialyltransferase, Golgi apparatus
   cmp-n-acetylneuraminate + gd1b -> H+ + cmp c9h12n3o8p + gt1b  (Golgi apparatus)
   Genes: St3gal2

23. sialytransferase 7 ((alpha-N-acetylneuraminyl 2,3-betagalactosyl-1,3)-N-acetyl galactosaminide alpha-2,6-sialytransferase) F
   cmp-n-acetylneuraminate + gt1b -> H+ + cmp c9h12n3o8p + gq1balpha  (Golgi apparatus)
   Genes: St6galnac6

24. Ganglioside O-acetylation
   acetyl-coa + gd3 -> CoA + 9-o-acetylated gd3  (Golgi apparatus)
   Genes: Slc33a1

25. Beta-galactoside alpha-2,3-sialyltransferase
   cmp-n-acetylneuraminate + gd3 -> H+ + cmp c9h12n3o8p + gt3  (Golgi apparatus)
   Genes: St8sia5

26. Ganglioside O-acetylation
   acetyl-coa + gt3 -> CoA + 9-o-acetylated gt3  (Golgi apparatus)
   Genes: Slc33a1

27. Beta-Galactosidase, Lysosomal
   h2o + gd1b -> d-galactose + gd2  (lysosome)
   Genes: Glb1

28. Hexosaminidase A, Lysosomal
   h2o + gd2 -> n-acetyl-d-galactosamine + gd3  (lysosome)
   Genes: (Hexa and LOC100756663) or LOC100756951 or LOC100766960

29. Galactosylceramide sulfotransferase, EC 2.8.2.11
   digalactosylceramide + 3'-phosphoadenosine 5'-phosphosulfate; (2r,3s,4r,5r)-5-(6-amino-9h-purin-9-yl)-4-hydroxy-2-({[(sulfonatooxy)phosphinato]oxy}methyl)oxolan-3-yl phosphate -> H+ + adenosine 3',5'-bismonophosphate + digalactosylceramidesulfate  (Golgi apparatus)
   Genes: Gal3st1 or Gal3st2

30. Ganglioside O-acetylation
   acetyl-coa + gd3 -> CoA + 9-o-acetylated gd3  (cytosol)
   Genes: Slc33a1

31. Ganglioside O-acetylation
   acetyl-coa + gt3 -> CoA + 9-o-acetylated gt3  (cytosol)
   Genes: Slc33a1

32. Glucosylceramidase
   h2o + d-glucosyl-n-acylsphingosine -> d-glucose + n-acylsphingosine  (cytosol)
   Genes: Gba1 or Gba2

33. Ceramide kinase
   atp c10h12n5o13p3 + n-acylsphingosine -> H+ + adp c10h12n5o10p2 + ceramide 1-phosphate(2-)  (cytosol)
   Genes: Cerk

34. Sphingosine N-Acyltransferase
   H+ + CoA + n-acylsphingosine -> sphingosine cytosol + rtotal2coa c  (cytosol)
   Genes: Cers4 or Cers5 or Cers2 or Cers3 or Cers6 or Cers1

35. Sphingosine N-Acyltransferase
   sphinganine c18h40no2 + rtotal2coa c -> H+ + CoA + dihydroceramide  (cytosol)
   Genes: Cers4 or Cers5 or Cers2 or Cers3 or Cers6 or Cers1

36. Sphingolipid C-4 Hydroxylase (Des2)
   H+ + o2 + NADPH + dihydroceramide -> h2o + NADP+ + phytoceramide  (cytosol)
   Genes: Degs2

37. HMR_0715
   H+ + o2 + NADPH + dihydroceramide -> h2o + NADP+ + phytoceramide-pool  (cytosol)
   Genes: Degs2

38. Phytoceramide Amidohydrolase
   H+ + h2o + phytoceramide-pool -> r total 2 position + phytosphingosine  (cytosol)
   Genes: Acer3 or Asah1 or Acer1 or Acer2 or Asah2

39. Ceramidase
   H+ + h2o + dihydroceramide <-> sphinganine c18h40no2 + r total 2 position  (cytosol)
   Genes: Acer3 or Asah1 or Acer1 or Acer2 or Asah2

40. sphingolipid long chain base kinase (sphinganine), EC 2.7.1.91
   atp c10h12n5o13p3 + sphinganine c18h40no2 -> H+ + adp c10h12n5o10p2 + sphinganine 1 phosphate c18h39no5p  (cytosol)
   Genes: Sphk2 or Sphk1

41. 3-sn-phosphatidate phosphohydrolase Sphingolipid metabolism EC:3.1.3.4
   h2o + sphinganine 1 phosphate c18h39no5p -> phosphate + sphinganine c18h40no2  (cytosol)
   Genes: Sgpp1 or Sgpp2

42. Sphingosine Kinase 1
   atp c10h12n5o13p3 + phytosphingosine -> H+ + adp c10h12n5o10p2 + phytosphingosine-1-phosphate  (cytosol)
   Genes: Sphk1

43. sphingosine kinase 2, EC 2.7.1.91
   atp c10h12n5o13p3 + sphingosine cytosol -> H+ + adp c10h12n5o10p2 + sphingosine 1-phosphate  (cytosol)
   Genes: Sphk2 or Sphk1

44. sphinganine-1-phosphate palmitaldehyde-lyase
   sphingosine 1-phosphate -> ethanolamine phosphate c2h7no4p + hexadecenal  (cytosol)
   Genes: Sgpl1

45. hexadecanal:NADP+ delta2-oxidoreductase
   H+ + NADPH + hexadecenal -> NADP+ + hexadecanal c16h32o  (cytosol)

46. Sphingomyelin synthase (cho)
   phosphatidylcholine + n-acylsphingosine -> Diacylglycerol + sphingomyelin betaine  (cytosol)
   Genes: Sgms1 or Sgms2

47. Sphingomyelin Phosphodiesterase
   h2o + sphingomyelin betaine -> H+ + n-acylsphingosine + choline phosphate c5h13no4p  (cytosol)
   Genes: Smpd3 or Smpd2 or Smpd4 or Smpd1 or Enpp7

48. sphingomyelin deacylase
   h2o + sphingomyelin betaine -> rtotal c + sphingosylphosphorylcholine  (cytosol)

49. sphingomyelinase
   h2o + sphingosylphosphorylcholine -> H+ + choline phosphate c5h13no4p + sphingosine cytosol  (cytosol)
   Genes: Smpd2

50. galactosidase, alpha
   h2o + digalactosylceramide -> d-galactose + d-galactosyl-n-acylsphingosine  (lysosome)
   Genes: Gla

51. HMR 0765
   d-glucosyl-n-acylsphingosine + udpgalactose -> H+ + udp c9h11n2o12p2 + galactosyl glucosyl ceramide  (endoplasmic reticulum)
   Genes: Glt8d1 or B4galt7 or Pigv or Pigb or Pomgnt1 or B4galt1 or Uggt2 or Galntl5 or Galnt7 or B4galt2 or A4gnt or B4galt6 or Glt8d2 or B4galt4 or LOC100760777 or Stt3a or Uggt1 or B4galnt3 or Pigm or Ogt or Gbgt1 or B3gnt7 or B4galt5 or B4galt3 or B3galt2 or B3galnt2 or Poglut1 or Stt3b or B4galnt2 or Mgat5b or B3gnt2 or B3galt1 or Fut9 or Fut10 or B3gntl1 or B3gnt4 or B3gnt5 or B3gnt8 or B3gnt3 or Fut7 or B3galt5 or B3glct or Fut4 or Fut11 or B3gnt6 or LOC100761532 or Mgat4d or B3gnt9 or Alg1

52. N-acetylgalactosaminidase, alpha-
   H+ + udp c9h11n2o12p2 + alpha galnac globoside -> udp-n-acetyl-d-galactosamine + globoside  (lysosome)
   Genes: Naga

53. Sialidase, Lysosomal (Neu1)
   h2o + alpha-n-acetylneuraminosyl-(2->3)-beta-d-galactosyl-(1->4)-beta-d-glucosylceramide(1-); gm3 -> n-acetylneuraminate + galactosyl glucosyl ceramide  (lysosome)
   Genes: Glb1 and Neu1 and Ctsa and Galns

54. Beta-galactosidase
   h2o + galactosyl glucosyl ceramide -> d-galactose + d-glucosyl-n-acylsphingosine  (lysosome)
   Genes: (Galns and Glb1 and Ctsa) or (Glb1 and Ctsa)

55. Glucosylceramidase
   h2o + d-glucosyl-n-acylsphingosine -> d-glucose + n-acylsphingosine  (lysosome)
   Genes: Gba1

56. Sialidase, Cytosol (Neu2)
   h2o + n-acetylneuraminosyl-d-galactosyl-n-acetyl-d-galactosaminyl-(n-acetylneuraminosyl)-d-galactosyl-d-glucosylceramide dianion -> n-acetylneuraminate + ganglioside gm1  (cytosol)
   Genes: Neu2

57. Sialidase, Cytosol (Neu2)
   h2o + ganglioside gm1 -> n-acetylneuraminate + gibberellin a1(1-)  (cytosol)
   Genes: Neu2

58. Sialidase, Cytosol (Neu2)
   h2o + gt1b -> n-acetylneuraminate + gd1b  (cytosol)
   Genes: Neu2

59. Sialidase, Cytosol (Neu2)
   h2o + gd1b -> n-acetylneuraminate + ganglioside gm1  (cytosol)
   Genes: Neu2

60. Sialidase, Cytosol (Neu2)
   h2o + n-acetyl-beta-d-galactosaminyl-(1->4)-[alpha-n-acetylneuraminosyl-(2->3)]-beta-d-galactosyl-beta-d-glucosyl-(1<->1)-ceramide anion -> n-acetylneuraminate + gibberellin a2  (cytosol)
   Genes: Neu2

61. Sialidase, Plasma Membrane (Neu3)
   h2o + n-acetylneuraminosyl-d-galactosyl-n-acetyl-d-galactosaminyl-(n-acetylneuraminosyl)-d-galactosyl-d-glucosylceramide dianion -> ganglioside gm1 + n-acetylneuraminate  (extracellular space)
   Genes: Neu3

62. Sialidase, Plasma Membrane (Neu3)
   h2o + gd2 -> n-acetyl-beta-d-galactosaminyl-(1->4)-[alpha-n-acetylneuraminosyl-(2->3)]-beta-d-galactosyl-beta-d-glucosyl-(1<->1)-ceramide anion + n-acetylneuraminate  (extracellular space)
   Genes: Neu3

63. Hexosaminidase A, Plasma Membrane
   h2o + n-acetyl-beta-d-galactosaminyl-(1->4)-[alpha-n-acetylneuraminosyl-(2->3)]-beta-d-galactosyl-beta-d-glucosyl-(1<->1)-ceramide anion -> n-acetyl-d-galactosamine + alpha-n-acetylneuraminosyl-(2->3)-beta-d-galactosyl-(1->4)-beta-d-glucosylceramide(1-); gm3  (extracellular space)
   Genes: (Hexa and LOC100756663) or LOC100756951 or (LOC100766960 and Gm2a)

64. Sialidase, Plasma Membrane (Neu3)
   h2o + alpha-n-acetylneuraminosyl-(2->3)-beta-d-galactosyl-(1->4)-beta-d-glucosylceramide(1-); gm3 -> galactosyl glucosyl ceramide + n-acetylneuraminate  (extracellular space)
   Genes: Neu3

65. Beta-Galactosidase, Plasma Membrane
   h2o + galactosyl glucosyl ceramide -> d-galactose + d-glucosyl-n-acylsphingosine  (extracellular space)
   Genes: Glb1

66. Sialidase, Nucleus (Neu3 Or Neu1)
   h2o + n-acetylneuraminosyl-d-galactosyl-n-acetyl-d-galactosaminyl-(n-acetylneuraminosyl)-d-galactosyl-d-glucosylceramide dianion -> n-acetylneuraminate + ganglioside gm1  (nucleus)
   Genes: Neu3 or Neu1

67. Sialidase, Plasma Membrane (Neu3)
   h2o + gm1b -> n-acetylneuraminate + gibberellin a1(1-)  (extracellular space)
   Genes: Neu3

68. sphingoid base-phosphate phosphatase (sphinganine 1-phosphatase), endoplasmic reticulum, EC 3.1.3, 3.1.3.-, 3.1.3.4
   h2o + sphinganine 1 phosphate c18h39no5p -> phosphate + sphinganine c18h40no2  (endoplasmic reticulum)
   Genes: Sgpp1 or Sgpp2

69. sphingoid base-phosphate phosphatase (sphinganine 1-phosphatase), endoplasmic reticulum, EC 3.1.3.4
   h2o + sphingosine 1-phosphate -> phosphate + sphingosine cytosol  (endoplasmic reticulum)
   Genes: Sgpp1 or Sgpp2

70. serine C-palmitoyltransferase, EC 2.3.1.50
   H+ + l-serine + palmitoyl-coa (n-c16:0coa) -> co2 + CoA + 3 dehydrosphinganine c18h38no2  (cytosol)
   Genes: (Sptlc1 and Sptlc2) or (Sptlc1 and Sptlc3)

71. 3-Dehydrosphinganine reductase, EC 1.1.1.102
   H+ + NADPH + 3 dehydrosphinganine c18h38no2 -> NADP+ + sphinganine c18h40no2  (cytosol)
   Genes: Kdsr

72. Sphingosine-1-phosphate lyase
   h2o + sphingosine 1-phosphate -> H+ + hexadecanoate (n-c16:0) + ethanolamine phosphate c2h7no4p  (endoplasmic reticulum)
   Genes: Sgpl1

73. sphingomyelin phosphodiesterase 3, neutral membrane (neutral sphingomyelinase II)
   h2o + sphingomyelin betaine -> H+ + choline phosphate c5h13no4p + n-acylsphingosine  (lysosome)
   Genes: Smpd1

74. Sphingomyelin Synthase 1 Or Sphingomyelin Synthase 2
   n-acylsphingosine + phosphatidylcholine -> sphingomyelin betaine + Diacylglycerol  (Golgi apparatus)
   Genes: Sgms2 or Sgms1

Genes: Sgpl1, Kdsr, A4galt, Acer3, Arsa, Asah1, B3galnt1, B3galt4, B3galt5, Gcnt3, LOC100760161, LOC100764057, B4galt1, B4galt2, B4galt3, B4galt4, B3gnt3, Glb1, Cerk, Degs2, Gal3st1, Gal3st2, Galc, B4galnt1, Slc33a1, Gba1, Gba2, Gbgt1, Gla, Galns, Ctsa, Hexa, LOC100756663, LOC100756951, LOC100766960, Gm2a, Acer1, Acer2, Asah2, Cers4, Cers5, Cers2, Cers3, Cers6, Cers1, Glt8d1, B4galt7, Pigv, Pigb, Pomgnt1, Uggt2, Galntl5, Galnt7, A4gnt, B4galt6, Glt8d2, LOC100760777, Stt3a, Uggt1, B4galnt3, Pigm, Ogt, B3gnt7, B4galt5, B3galt2, B3galnt2, Poglut1, Stt3b, B4galnt2, Mgat5b, B3gnt2, B3galt1, Fut9, Fut10, B3gntl1, B3gnt4, B3gnt5, B3gnt8, Fut7, B3glct, Fut4, Fut11, B3gnt6, LOC100761532, Mgat4d, B3gnt9, Alg1, Naga, Neu1, Neu2, Neu3, Sgpp1, Sgpp2, Sptlc1, Sptlc2, Sptlc3, St3gal5, Sphk2, Sphk1, Smpd1, Smpd2, Smpd3, Smpd4, Enpp7, Sgms1, Sgms2, St3gal2, LOC113836690, St8sia1, St6galnac3, St6galnac6, St6galnac5, St6galnac4, St8sia5